gondoate biosynthesis (anaerobic) in an organism or community that the file does not name
Subsystem of output_orthofinder_from_IAI1 (PaulineGHG/aucomana), a genome-scale metabolic model of an organism or community that the file does not name. It holds 4 reactions and 6 genes.

- an oleoyl-[acp] + a malonyl-[acp] + H+ → an (11Z)-3-oxo-icos-11-enoyl-[acp] + a soluble [acyl-carrier protein] + CO2 in the cytosol. 3-oxoacyl-[acyl-carrier-protein] synthase II, encoded by (SF1099) or (SF1095) or (SF2399).
- an (11Z)-3-oxo-icos-11-enoyl-[acp] + NADPH + H+ → a (3R,11Z)-3-hydroxy-icos-11-enoyl-[acp] + NADP+ in the cytosol. 3-oxoacyl-[acyl-carrier-protein] reductase, encoded by SF1097.
- a (3R,11Z)-3-hydroxy-icos-11-enoyl-[acp] → a (2E,11Z)-icosa-2,11-dienoyl-[acp] + H2O in the cytosol. beta-hydroxydecanoyl thioester dehydrase, encoded by SF0954.
- a (2E,11Z)-icosa-2,11-dienoyl-[acp] + NADH + H+ → a gondoyl-[acp] + NAD+ in the cytosol. enoyl-[acyl-carrier-protein] reductase, NADH-dependent, encoded by SF1293.